BiGG (Jingyi-Cai/OptME): Transport, fatty acids
Organism: an organism or community that the file does not name
18 reactions.
The model file names no subsystems; reactions are grouped by the subsystem or pathway that their identifiers have in BiGG, VMH, KEGG or MetaCyc, so a group may be only a fragment of its pathway.

reaction | equation | compartment | EC | gene rule | PMID
FAC140t_c: Fatty acid transport,C14:0 (Plastid to cytosol) | Tetradecanoate (n-C14:0) [chloroplast] ⇌ Tetradecanoate (n-C14:0) [cytosol] | several | - | - | -
FAC2055Z8Z11Z14Z17Zt_c: Fatty acid transport,C20:5(5Z,8Z,11Z,14Z,17Z) (Plastid to cytosol) | Timnodonic acid C20:5, n-3 [chloroplast] → Timnodonic acid C20:5, n-3 [cytosol] | several | - | - | -
FAC205_tx: Fatty acid transport (20:5(5Z,8Z,11Z,14Z,17Z)) (Cytosol to peroxisome; ATP dependent) | ATP [cytosol] + H2O [cytosol] + Timnodonic acid C20:5, n-3 [cytosol] → ADP [cytosol] + H+ [cytosol] + Phosphate [cytosol] + Timnodonic acid C20:5, n-3 [peroxisome] | several | - | - | -
FAC1646Z9Z12Z15Zt_c: Fatty acid transport,C16:4(6Z,9Z,12Z,15Z) (Plastid to cytosol) | (6Z,9Z,12Z,15Z)-hexadecatetraenoate (C16:4) [chloroplast] → (6Z,9Z,12Z,15Z)-hexadecatetraenoate (C16:4) [cytosol] | several | - | - | -
FAC220_tx: Fatty acid transport (22:0) (Cytosol to peroxisome; ATP dependent) | ATP [cytosol] + Docosanoate (C22:0) [cytosol] + H2O [cytosol] → ADP [cytosol] + Docosanoate (C22:0) [peroxisome] + H+ [cytosol] + Phosphate [cytosol] | several | - | - | -
CARN1629Z12Zt_m: (9Z,12Z)-hexadecadienoyl-l-carnitine:carnitine antiport (Cytosol to mitochondira) | L-Carnitine [mitochondrion] + (9Z,12Z)-hexadecadienoyl-l-carnitine [cytosol] → L-Carnitine [cytosol] + (9Z,12Z)-hexadecadienoyl-l-carnitine [mitochondrion] | several | - | - | -
OCTCARN_tc: Octanoyl-l-carnitine:carnitine antiport (Peroxisome to cytosol) | L-Carnitine [cytosol] + L-octanoylcarnitine [peroxisome] → L-Carnitine [peroxisome] + L-octanoylcarnitine [cytosol] | several | - | - | -
CARN80t_m: Octanoyl-l-carnitine:carnitine antiport (Cytosol to mitochondira) | L-Carnitine [mitochondrion] + L-octanoylcarnitine [cytosol] → L-Carnitine [cytosol] + L-octanoylcarnitine [mitochondrion] | several | - | - | -
OCT5ZCARN_tc: 5Z-octenoyl-l-carnitine:carnitine antiport (Peroxisome to cytosol) | L-Carnitine [cytosol] + (5Z)-octenoyl-l-carnitine [peroxisome] → L-Carnitine [peroxisome] + (5Z)-octenoyl-l-carnitine [cytosol] | several | - | - | -
CARN815t_m: 5Z-octenoyl-l-carnitine:carnitine antiport (Cytosol to mitochondira) | L-Carnitine [mitochondrion] + (5Z)-octenoyl-l-carnitine [cytosol] → L-Carnitine [cytosol] + (5Z)-octenoyl-l-carnitine [mitochondrion] | several | - | - | -
CARN1636Z9Z12Zt_m: (6Z,9Z,12Z)-hexadecatrienoyl-l-carnitine:carnitine antiport (Cytosol to mitochondira) | L-Carnitine [mitochondrion] + (6Z,9Z,12Z)-hexadecatrienoyl-l-carnitine [cytosol] → L-Carnitine [cytosol] + (6Z,9Z,12Z)-hexadecatrienoyl-l-carnitine [mitochondrion] | several | - | - | -
CARN1646Z9Z12Z15Zt_m: (6Z,9Z,12Z,15Z)-hexadecatetrenoyl-l-carnitine:carnitine antiport (Cytosol to mitochondira) | L-Carnitine [mitochondrion] + (6Z,9Z,12Z,15Z)-hexadecatetrenoyl-l-carnitine [cytosol] → L-Carnitine [cytosol] + (6Z,9Z,12Z,15Z)-hexadecatetrenoyl-l-carnitine [mitochondrion] | several | - | - | -
FAC1636Z9Z12Zt_c: Fatty acid transport,C16:3(6Z,9Z,12Z) (Plastid to cytosol) | (6Z,9Z,12Z)-hexadecatrienoate (C16:3) [chloroplast] → (6Z,9Z,12Z)-hexadecatrienoate (C16:3) [cytosol] | several | - | - | -
FAC200_tx: Fatty acid transport (20:0) (Cytosol to peroxisome; ATP dependent) | Arachidic acid [cytosol] + ATP [cytosol] + H2O [cytosol] → ADP [cytosol] + Arachidic acid [peroxisome] + H+ [cytosol] + Phosphate [cytosol] | several | - | - | -
FAC226_tx: Fatty acid transport (22:6(4Z,7Z,10Z,13Z,16Z,19Z)) (Cytosol to peroxisome; ATP dependent) | ATP [cytosol] + Cervonic acid, C22:6 n-3 [cytosol] + H2O [cytosol] → ADP [cytosol] + Cervonic acid, C22:6 n-3 [peroxisome] + H+ [cytosol] + Phosphate [cytosol] | several | - | - | -
FAC240_tx: Fatty acid transport (24:0) (Cytosol to peroxisome; ATP dependent) | ATP [cytosol] + H2O [cytosol] + Lignoceric acid [cytosol] → ADP [cytosol] + H+ [cytosol] + Lignoceric acid [peroxisome] + Phosphate [cytosol] | several | - | - | -
CARN1839Z12Z15Zt_m: (9Z,12Z,15Z)-octadecatrienoyl-l-carnitine:carnitine antiport (Cytosol to mitochondira) | L-Carnitine [mitochondrion] + Alpha-linolenyl carnitine [cytosol] → L-Carnitine [cytosol] + Alpha-linolenyl carnitine [mitochondrion] | several | - | - | -
FAC1629Z12Zt_c: Fatty acid transport,C16:2(9Z,12Z) (Plastid to cytosol) | (9Z,12Z)-hexadecadienoate [chloroplast] ⇌ (9Z,12Z)-hexadecadienoate [cytosol] | several | - | - | -